Citric Acid Cycle in an organism or community that the file does not name
Subsystem of E. coli iJR904 (bioasp/meneco-pp), a genome-scale metabolic model of an organism or community that the file does not name. It holds 11 reactions.
The model file names no subsystems; reactions are grouped by the subsystem or pathway that their identifiers have in BiGG, VMH, KEGG or MetaCyc, so a group may be only a fragment of its pathway.

- 2-Oxoglutarate + Coenzyme A + Nicotinamide adenine dinucleotide → CO2 + Succinyl-CoA + Nicotinamide adenine dinucleotide - reduced in the cytosol. 2-Oxogluterate dehydrogenase (EC 1.2.1.52, 1.2.4.2, 1.8.1.4), no gene assigned.
- ATP C10H12N5O13P3 + Coenzyme A + Succinate ⇌ ADP C10H12N5O10P2 + Succinyl-CoA + Phosphate in the cytosol. Succinyl-CoA synthetase (ADP-forming) (EC 6.2.1.5), no gene assigned.
- 2-Demethylmenaquinol 8 + Fumarate → Succinate + 2-Demethylmenaquinone 8 in the cytosol. Fumarate reductase (EC 1.3.99.1), no gene assigned.
- Fumarate + H2O ⇌ mal-L in the cytosol. Fumarase (EC 4.2.1.2), no gene assigned.
- mal-L + Nicotinamide adenine dinucleotide ⇌ H+ + Oxaloacetate + Nicotinamide adenine dinucleotide - reduced in the cytosol. Malate dehydrogenase (EC 1.1.1.299, 1.1.1.37), no gene assigned.
- Acetyl-CoA + H2O + Oxaloacetate → H+ + Citrate + Coenzyme A in the cytosol. Citrate synthase (EC 2.3.3.1, 2.3.3.16, 2.3.3.3), no gene assigned.
- Citrate ⇌ H2O + acon-C in the cytosol. Aconitase (half-reaction A, Citrate hydro-lyase) (EC 4.2.1.3), no gene assigned.
- acon-C + H2O ⇌ Isocitrate in the cytosol. Aconitase (half-reaction B, Isocitrate hydro-lyase) (EC 4.2.1.3), no gene assigned.
- mal-L + Ubiquinone-8 → Ubiquinol-8 + Oxaloacetate in the cytosol. Malate dehydrogenase (ubiquinone 8 as acceptor), no gene assigned.
- mal-L + Menaquinone 8 → Menaquinol 8 + Oxaloacetate in the cytosol. Malate dehydrogenase (menaquinone 8 as acceptor), no gene assigned.
- Fumarate + Menaquinol 8 → Succinate + Menaquinone 8 in the cytosol. Fumarate reductase, no gene assigned.